Glyoxylate and dicarboxylate metabolism in Saccharomyces cerevisiae S288C
Subsystem of The Consensus Genome-Scale Metabolic Model of Yeast (hongzhonglu/digital_cell_course), a genome-scale metabolic model of Saccharomyces cerevisiae S288C. It holds 8 reactions and 4 genes.

reaction | equation | compartment | EC | gene rule | PMID
catalase | 2 hydrogen peroxide → 2 H2O + oxygen | cytoplasm | 1.11.1.6 | CTT1 | 3536508
formate dehydrogenase | formate + NAD → CO2 + NADH | cytoplasm | 1.2.1.2 | FDH1 | -
isocitrate lyase | isocitrate → glyoxylate + succinate | cytoplasm | 4.1.3.1, 4.1.3.30 | ICL1 | -
3-oxalomalate glyoxylate-lyase (oxaloacetate-forming) | 3-oxalomalate(3-) ⇌ glyoxylate + oxaloacetate | cytoplasm | 4.1.3.13 | - | -
seed:rxn00681 | CoA + H+ + 2-hydroxyglutarate ⇌ glyoxylate + H2O + propionyl-CoA | cytoplasm | - | - | -
malate/beta-methylmalate synthase | glyoxylate + H2O + propionyl-CoA → CoA + H+ + (2R,3S)-3-methylmalate | cytoplasm | 2.3.3.- | - | -
oxalate:CoA ligase (AMP-forming) | ATP + CoA + Oxalate ⇌ AMP + diphosphate + Oxalyl-CoA | peroxisome | 6.-.-.- | PCS60 | -
2-phosphoglycolate phosphohydrolase | H2O + 2-phosphoglycolate → phosphate + glycolate | cytoplasm | 3.1.3.18 | - | -

Genes: CTT1, FDH1, ICL1, PCS60